One subsystem of Lactobacillus reuteri strain 105d (Tjmoutinho/Lactobacillus), a genome-scale metabolic model of Limosilactobacillus reuteri: 10 reactions and 13 genes.
The model file names no subsystems; reactions are grouped by the subsystem or pathway that their identifiers have in BiGG, VMH, KEGG or MetaCyc, so a group may be only a fragment of its pathway.

reaction | equation | compartment | EC | gene rule | PMID
Methylthioadenosine methylthioribohydrolase | H2O + 5-Methylthioadenosine ⇌ Adenine + 5-Methylthio-D-ribose | cytosol | 3.2.2.16, 3.2.2.9 | 1598_._343_._peg_._1885 and 1598_._343_._peg_._1885 | -
S-Adenosyl-L-homocysteine homocysteinylribohydrolase | H2O + S-Adenosyl-homocysteine ⇌ Adenine + S-Ribosylhomocysteine | cytosol | 3.2.2.9 | 1598_._343_._peg_._1885 and 1598_._343_._peg_._1885 | -
3-Mercaptolactate:NAD+ oxidoreductase | NAD + 3-Mercaptolactate ⇌ NADH + H+ + Mercaptopyruvate | cytosol | 1.1.1.27 | 1598_._343_._peg_._122 or 1598_._343_._peg_._1608 or 1598_._343_._peg_._2110 or 1598_._343_._peg_._505 or 1598_._343_._peg_._847 | -
2-keto-4-methylthiobutyrate transamination | L-Glutamate + 4-methylthio 2-oxobutyrate ⇌ 2-Oxoglutarate + L-Methionine | cytosol | 2.6.1.5, 2.6.1.57 | 1598_._343_._peg_._1318 | -
5-Methyltetrahydropteroyltri-L-glutamate:L-homocysteine S-methyltransferase | Homocysteine + 5-Methyltetrahydropteroyltri-L-glutamate ⇌ L-Methionine + Tetrahydropteroyltri-L-glutamate | cytosol | 2.1.1.14 | 1598_._343_._peg_._336 | -
ATP:L-methionine S-adenosyltransferase | H2O + ATP + L-Methionine → Phosphate + PPi + S-Adenosyl-L-methionine + H+ | cytosol | 2.5.1.6 | 1598_._343_._peg_._146 | -
S-Adenosyl-L-homocysteine hydrolase | H2O + S-Adenosyl-homocysteine ⇌ Homocysteine + Adenosine | cytosol | 3.3.1.1 | 1598_._343_._peg_._766 | -
Succinyl-CoA:L-homoserine O-succinyltransferase | Succinyl-CoA + L-Homoserine → CoA + O-Succinyl-L-homoserine | cytosol | 2.3.1.46 | 1598_._343_._peg_._221 | -
O3-acetyl-L-serine:hydrogen-sulfide 2-amino-2-carboxyethyltransferase | H2S + O-Acetyl-L-serine → Acetate + L-Cysteine | cytosol | 2.5.1.47, 2.5.1.65 | 1598_._343_._peg_._220 | -
L-Cysteine hydrogen-sulfide-lyase (deaminating; pyruvate-forming) | H2O + L-Cysteine → NH3 + Pyruvate + H+ + H2S | cytosol | 4.1.99.1, 4.4.1.1, 4.4.1.28 | 1598_._343_._peg_._16 | -

Subsystem: Cysteine and methionine metabolism